One subsystem of AGORA2 Escherichia coli KTE235, a genome-scale metabolic model of Escherichia coli KTE235, version 2.01: 33 reactions and 38 genes.

- 3-hydroxycinnamic acid + H+ + NADH + O2 -> 2,3-dihydroxicinnamic acid + H2O + NAD+ in the cytosol. 3-hydroxycinnamate hydroxylase (EC 1.14.13.-), encoded by A195_RS01050. MetaNetX MNXR156.
- 2,3-dihydroxicinnamic acid + O2 -> H+ + 2-hydroxy-6-ketononatrienedioate in the cytosol. 2,3-dihydroxycinnamate 1,2-dioxygenase (EC 1.13.11.16), encoded by A195_RS01045. MetaNetX MNXR1547.
- H2O + 2-hydroxy-6-ketononatrienedioate -> Fumarate + H+ + 2-Oxopent-4-enoate in the cytosol. 2-hydroxy-6-ketononotrienedioate hydrolase (EC 3.7.1.14), encoded by A195_RS01040. MetaNetX MNXR79300.
- H2O + 2-Oxopent-4-enoate -> 4-Hydroxy-2-oxopentanoate in the cytosol. 2-oxopent-4-enoate hydratase (EC 4.2.1.80), encoded by WP_000160742.1 or A195_RS01035. MetaNetX MNXR69594.
- 4-Hydroxy-2-oxopentanoate -> Acetaldehyde + Pyruvate in the cytosol. 4-hydroxy-2-oxopentanoate aldolase (EC 4.1.3.39), encoded by (A195_RS01025 or WP_001013499.1) or (WP_001013499.1 or A195_RS01025). MetaNetX MNXR2997.
- 3-(3-hydroxy-phenyl)propionate + H+ + NADH + O2 -> 3-(2,3-Dihydroxyphenyl)propanoate + H2O + NAD+ in the cytosol. 3-(3-hydroxy-phenyl)propionate hydroxylase (EC 1.14.13.-), encoded by A195_RS01050. MetaNetX MNXR162.
- 3-(2,3-Dihydroxyphenyl)propanoate + O2 -> H+ + 2-Hydroxy-6-oxonona-2,4-diene-1,9-dioate in the cytosol. 2,3-dihydroxypheylpropionate 1,2-dioxygenase (EC 1.13.11.16), encoded by A195_RS01045. MetaNetX MNXR75896.
- H2O + 2-Hydroxy-6-oxonona-2,4-diene-1,9-dioate -> H+ + 2-Oxopent-4-enoate + Succinate in the cytosol. 2-hydroxy-6-ketonona-2,4-dienedioic acid hydrolase (EC 3.7.1.-), encoded by A195_RS01040. MetaNetX MNXR71753.
- D-Erythrose 4-phosphate + H2O + Phosphoenolpyruvate -> 2-Dehydro-3-deoxy-D-arabino-heptonate 7-phosphate + phosphate in the cytosol. 3-deoxy-D-arabino-heptulosonate 7-phosphate synthetase (EC 4.1.2.15), encoded by (A195_RS17530 or A195_RS22885 or A195_RS12755) and unknown genes. MetaNetX MNXR1486.
- 2-Dehydro-3-deoxy-D-arabino-heptonate 7-phosphate -> 3-Dehydroquinate + phosphate in the cytosol. 3-dehydroquinate synthase (EC 4.2.3.4), encoded by WP_000439850.1 or A195_RS08400. MetaNetX MNXR1594.
- 3-Dehydroquinate -> 3-Dehydroshikimate + H2O in the cytosol. 3-dehydroquinate dehydratase, irreversible (EC 4.2.1.10), encoded by A195_RS17590. MetaNetX MNXR55233.
- 3-Dehydroshikimate + H+ + NADPH <-> NADP+ + Shikimate in the cytosol. shikimate dehydrogenase (EC 1.1.1.25), encoded by A195_RS08845 or A195_RS17595 or WP_000451230.1 or WP_000383491.1. MetaNetX MNXR55917.
- NAD+ + Shikimate <-> 3-Dehydroshikimate + H+ + NADH in the cytosol. shikimate:NAD+ 3-oxidoreductase, encoded by WP_000383491.1.
- ATP + Shikimate -> ADP + H+ + Shikimate 5-phosphate in the cytosol. shikimate kinase (EC 2.7.1.71), encoded by 1181779.3.3438_1.peg. MetaNetX MNXR4842.
- Phosphoenolpyruvate + Shikimate 5-phosphate <-> 5-O-(1-Carboxyvinyl)-3-phosphoshikimate + phosphate in the cytosol. 3-phosphoshikimate 1-carboxyvinyltransferase (EC 2.5.1.19), encoded by 1181779.3.598_6.peg. MetaNetX MNXR4464.
- 5-O-(1-Carboxyvinyl)-3-phosphoshikimate -> chorismate + phosphate in the cytosol. chorismate synthase (EC 4.2.3.5), encoded by 1181779.3.2194.peg. MetaNetX MNXR1160.
- chorismate -> Prephenate in the cytosol. chorismate mutase (EC 5.4.99.5), encoded by 1181779.3.2499_10_13.peg or 1181779.3.2500_10_23.peg. MetaNetX MNXR1159.
- L-Arogenate + 2-Oxoglutarate <-> L-glutamate + Prephenate in the cytosol. L-arogenate aminotransferase, encoded by A195_RS09830 or WP_001301395.1.
- 2-Oxoglutarate + L-phenylalanine <-> L-glutamate + keto-phenylpyruvate in the cytosol. Phenylalanine Transaminase (EC 2.6.1.1, 2.6.1.42, 2.6.1.5, 2.6.1.57, 2.6.1.58, 2.6.1.9), encoded by 1181779.3.1201_21.peg or 1181779.3.1879_20.peg or 1181779.3.2609_21.peg or 1181779.3.4181_16.peg or 1181779.3.618_21.peg. Rhea 25155; KEGG R00694; MetaNetX MNXR102631.
- L-Arogenate + Oxaloacetate <-> L-aspartate + Prephenate in the cytosol. L-arogenate:2-oxoglutarate aminotransferase (EC 2.6.1.57), encoded by 1181779.3.1201_21.peg or 1181779.3.1879_20.peg or 1181779.3.2609_21.peg or 1181779.3.4181_16.peg or 1181779.3.618_21.peg. MetaNetX MNXR8691.
- H+ + Prephenate -> CO2 + H2O + keto-phenylpyruvate in the cytosol. prephenate dehydratase (EC 4.2.1.51), encoded by 1181779.3.2499_10_13.peg. MetaNetX MNXR4404.
- NADP+ + Quinate <-> 3-Dehydroquinate + H+ + NADPH in the cytosol. L-quinate:NADP+ 3-oxidoreductase, encoded by WP_000383491.1.
- NAD+ + Quinate <-> 3-Dehydroquinate + H+ + NADH in the cytosol. Quinate:NAD+ 5-oxidoreductase, encoded by WP_000383491.1.
- H+ + Melilotate + NADH + O2 -> 3-(2,3-Dihydroxyphenyl)propanoate + H2O + NAD+ in the cytosol. Melilotate 3-monooxygenase (EC 1.14.13.4), encoded by A195_RS01050. MetaNetX MNXR7422.
- ATP + CoA + phenylacetate -> AMP + phenylacetyl-CoA(4-) + Diphosphate in the cytosol. Phenylacetate Coenzyme A Ligase (EC 6.2.1.30), no gene assigned. Rhea 20959; KEGG R02539; MetaNetX MNXR102315.
- H2O + O2 + phenylacetyl-CoA(4-) -> cis-dihydrodiol derivative of phenylacetyl-CoA in the cytosol. predicted multicomponent oxygenase/reductase subunit for phenylacetic acid degradation (EC 1.14.13.149), no gene assigned.
- CoA + cis-dihydrodiol derivative of phenylacetyl-CoA + H2O -> Acetyl-CoA + 3-hydroxyadipyl-CoA in the cytosol. Beta-ketoadipyl-CoA thiolase (EC 2.3.1.16), no gene assigned.
- H+ + L-phenylalanine -> CO2 + 2-phenylethanamine in the cytosol. L-Phenylalanine Carboxy-Lyase (EC 4.1.1.28, 4.1.1.53), encoded by WP_001005579.1 or A195_RS05300. Rhea 19720; KEGG R00699; MetaNetX MNXR102650.
- H+ + NADH + O2 + Phenylpropanoate -> cis-3-(3-carboxyethyl)-3,5-cyclohexadiene-1,2-diol + NAD+ in the cytosol. Phenylpropanoate Dioxygenase (EC 1.14.12.19), encoded by A195_RS13075 or A195_RS13070 or (A195_RS13055 and A195_RS13065). MetaNetX MNXR4410.
- cis-3-(3-carboxyethyl)-3,5-cyclohexadiene-1,2-diol + NAD+ -> 3-(2,3-Dihydroxyphenyl)propanoate + H+ + NADH in the cytosol. 2,3-dihydroxyphenylpropionate dehydrogenase (EC 1.3.1.87), encoded by A195_RS13060. MetaNetX MNXR1582.
- L-phenylalanine <-> trans-Cinnamate + Ammonium in the cytosol. L-Phenylalanine ammonia-lyase, encoded by A195_RS0124835 or WP_001316209.1.
- trans-Cinnamate + H+ + NADH + O2 -> cis-3-(3-carboxyethenyl)-3,5-cyclohexadiene-1,2-diol + NAD+ in the cytosol. Cinnamate dioxygenase (EC 1.14.12.19, 1.14.12.-), encoded by A195_RS13075 or A195_RS13070. MetaNetX MNXR1169.
- cis-3-(3-carboxyethenyl)-3,5-cyclohexadiene-1,2-diol + NAD+ -> 2,3-dihydroxicinnamic acid + H+ + NADH in the cytosol. 2,3-dihydroxycinnamate dehydrogenase (EC 1.3.1.87), encoded by A195_RS13060. MetaNetX MNXR1546.

Genes: A195_RS01050, 1181779.3.2499_10_13.peg, 1181779.3.2500_10_23.peg, 1181779.3.2194.peg, A195_RS13075, A195_RS13070, A195_RS17530, A195_RS22885, A195_RS12755, A195_RS13060, A195_RS01045, WP_000439850.1, A195_RS08400, A195_RS17590, A195_RS01040, A195_RS01025, WP_001013499.1, A195_RS09830, WP_001301395.1, 1181779.3.1201_21.peg, 1181779.3.1879_20.peg, 1181779.3.2609_21.peg, 1181779.3.4181_16.peg, 1181779.3.618_21.peg, WP_000160742.1, A195_RS01035, WP_001005579.1, A195_RS05300, A195_RS13055, A195_RS13065, 1181779.3.598_6.peg, A195_RS0124835, WP_001316209.1, WP_000383491.1, A195_RS08845, A195_RS17595, WP_000451230.1, 1181779.3.3438_1.peg

Subsystem: Phenylalanine metabolism